A KEGG organism pathway
Organism: Enterococcus raffinosus (Prokaryotes > Bacteria > Bacilli > Enterococcus)
Derived from the reference map by orthology, which does not show that the pathway is active here.

[Reaction sequence 1]
(1) ADP => dADP. dADP + Thioredoxin disulfide + H2O <=> Thioredoxin + ADP (R02017, EC 1.17.4.1). Catalysed by ribonucleoside-diphosphate reductase alpha chain: nrdE (J9537_10985); ribonucleoside-diphosphate reductase beta chain: nrdF (J9537_10990).
(2) dADP <=> dATP. ATP + dADP <=> ADP + dATP (R01137, EC 2.7.4.6). Catalysed by nucleoside-diphosphate kinase: ndk (J9537_18020).
(3) New starting compound: GDP => dGDP. dGDP + Thioredoxin disulfide + H2O <=> GDP + Thioredoxin (R02019, EC 1.17.4.1). Catalysed by ribonucleoside-diphosphate reductase alpha chain: nrdE; ribonucleoside-diphosphate reductase beta chain: nrdF.
(4) dGDP <=> dGTP. ATP + dGDP <=> ADP + dGTP (R01857, EC 2.7.4.6). Catalysed by nucleoside-diphosphate kinase: ndk.
(5) New starting compound: CDP => dCDP. dCDP + Thioredoxin disulfide + H2O <=> Thioredoxin + CDP (R02024, EC 1.17.4.1). Catalysed by ribonucleoside-diphosphate reductase alpha chain: nrdE; ribonucleoside-diphosphate reductase beta chain: nrdF.
(6) dCDP <=> dCTP. ATP + dCDP <=> ADP + dCTP (R02326, EC 2.7.4.6). Catalysed by nucleoside-diphosphate kinase: ndk.
(7) New starting compound: UDP <=> dUDP. dUDP + Thioredoxin disulfide + H2O <=> Thioredoxin + UDP (R02018, EC 1.17.4.1). Catalysed by ribonucleoside-diphosphate reductase alpha chain: nrdE; ribonucleoside-diphosphate reductase beta chain: nrdF.
(8) dUDP <=> dUTP. ATP + dUDP <=> ADP + dUTP (R02331, EC 2.7.4.6). Catalysed by nucleoside-diphosphate kinase: ndk.

[Reaction sequence 2]
(1) UDP <=> dUDP. Reaction R02018 (nrdE, nrdF), as in step 7 of reaction sequence 1.
(2) dUDP <=> dUTP. Reaction R02331 (ndk), as in step 8 of reaction sequence 1.
(3) dUTP => dUMP. dUTP + H2O <=> dUMP + Diphosphate (R02100, EC 3.6.1.23). Catalysed by dUTP diphosphatase: J9537_00680.
(4) dUMP => dTMP. dUMP + 5,10-Methylenetetrahydrofolate <=> Dihydrofolate + dTMP (R02101, EC 2.1.1.45). Catalysed by thymidylate synthase: thyA (J9537_17275).
(5) dTMP => dTDP. ATP + dTMP <=> ADP + dTDP (R02094, EC 2.7.4.9). Catalysed by dTMP kinase: J9537_11450.
(6) dTDP <=> dTTP. ATP + dTDP <=> ADP + dTTP (R02093, EC 2.7.4.6). Catalysed by nucleoside-diphosphate kinase: ndk.

[Reaction sequence 3]
(1) IMP => Xanthosine 5'-phosphate. IMP + NAD+ + H2O <=> Xanthosine 5'-phosphate + NADH + H+ (R01130, EC 1.1.1.205). Catalysed by IMP dehydrogenase: guaB (J9537_14670).
(2) Xanthosine 5'-phosphate => GMP. ATP + Xanthosine 5'-phosphate + Ammonia <=> AMP + Diphosphate + GMP (R01230, EC 6.3.5.2). Catalysed by GMP synthase (glutamine-hydrolysing): guaA (J9537_13645). Alternatively: ATP + Xanthosine 5'-phosphate + L-Glutamine + H2O <=> AMP + Diphosphate + GMP + L-Glutamate (R01231, EC 6.3.5.2). Catalysed by GMP synthase (glutamine-hydrolysing): guaA.
(3) GMP <=> GDP. ATP + GMP <=> ADP + GDP (R00332, EC 2.7.4.8). Catalysed by guanylate kinase: J9537_07875, gmk (J9537_13185).
(4) GDP <=> GTP. ATP + GDP <=> ADP + GTP (R00330, EC 2.7.4.6). Catalysed by nucleoside-diphosphate kinase: ndk.

[Reaction sequence 4]
(1) UMP <=> UDP. ATP + UMP <=> ADP + UDP (R00158, EC 2.7.4.22). Catalysed by uridylate kinase: J9537_09540.
(2) UDP <=> UTP. ATP + UDP <=> ADP + UTP (R00156, EC 2.7.4.6). Catalysed by nucleoside-diphosphate kinase: ndk.
(3) UTP => CTP. ATP + UTP + Ammonia <=> ADP + Orthophosphate + CTP (R00571, EC 6.3.4.2). Catalysed by CTP synthase: J9537_06080. Alternatively: ATP + UTP + L-Glutamine + H2O <=> ADP + Orthophosphate + CTP + L-Glutamate (R00573, EC 6.3.4.2). Catalysed by CTP synthase: J9537_06080.
(4) CTP <=> CDP. ATP + CDP <=> ADP + CTP (R00570, EC 2.7.4.6). Catalysed by nucleoside-diphosphate kinase: ndk.

[Reaction sequence 5]
(1) IMP => N6-(1,2-Dicarboxyethyl)-AMP. GTP + IMP + L-Aspartate <=> GDP + Orthophosphate + N6-(1,2-Dicarboxyethyl)-AMP (R01135, EC 6.3.4.4). Catalysed by adenylosuccinate synthase: J9537_00065.
(2) N6-(1,2-Dicarboxyethyl)-AMP => AMP. N6-(1,2-Dicarboxyethyl)-AMP <=> Fumarate + AMP (R01083, EC 4.3.2.2). Catalysed by adenylosuccinate lyase: purB (J9537_08220).
(3) AMP <=> ADP. ATP + AMP <=> 2 ADP (R00127, EC 2.7.4.3). Catalysed by adenylate kinase: J9537_01440.
(4) ADP <=> ATP. ATP + NDP <=> ADP + Nucleoside triphosphate (R00331, EC 2.7.4.6). Catalysed by nucleoside-diphosphate kinase: ndk.

[Reaction sequence 6 (genes listed for only part of it)]
(1) GMP => Guanosine. GMP + H2O <=> Guanosine + Orthophosphate (R01227, EC 3.1.3.5). Catalysed by 5'-nucleotidase: J9537_02750.
(2) Guanosine <=> Guanine. Guanosine + Orthophosphate <=> Guanine + alpha-D-Ribose 1-phosphate (R02147, EC 2.4.2.1). Catalysed by purine-nucleoside phosphorylase: J9537_13515; purine-nucleoside phosphorylase: deoD (J9537_13510).
(3) Guanine => Xanthine. Reaction R01676. No gene is listed for this step.
(4) Xanthine => Urate. Reaction R02103 or R02107. No gene is listed for this step.

[Further reactions]
* IMP => Inosine. IMP + H2O <=> Inosine + Orthophosphate (R01126, EC 3.1.3.5). Catalysed by 5'-nucleotidase: J9537_02750.
* AMP => Adenosine. AMP + H2O <=> Adenosine + Orthophosphate (R00183, EC 3.1.3.5). Catalysed by 5'-nucleotidase: J9537_02750.
* Inosine <=> Hypoxanthine. Inosine + Orthophosphate <=> Hypoxanthine + alpha-D-Ribose 1-phosphate (R01863, EC 2.4.2.1). Catalysed by purine-nucleoside phosphorylase: J9537_13515; purine-nucleoside phosphorylase: deoD.
* Adenine <=> AMP. AMP + Diphosphate <=> Adenine + 5-Phospho-alpha-D-ribose 1-diphosphate (R00190, EC 2.4.2.7). Catalysed by adenine phosphoribosyltransferase: J9537_07445, J9537_20470.
* Adenine => Hypoxanthine. Adenine + H2O <=> Hypoxanthine + Ammonia (R01244, EC 3.5.4.2). Catalysed by adenine deaminase: ade (J9537_19075).
* Hypoxanthine => IMP. IMP + Diphosphate <=> Hypoxanthine + 5-Phospho-alpha-D-ribose 1-diphosphate (R01132, EC 2.4.2.8). Catalysed by hypoxanthine phosphoribosyltransferase: hpt (J9537_13060).
* GMP => IMP. IMP + Ammonia + NADP+ <=> GMP + NADPH + H+ (R01134, EC 1.7.1.7). Catalysed by GMP reductase: guaC (J9537_08160).
* dGMP => Deoxyguanosine. dGMP + H2O <=> Deoxyguanosine + Orthophosphate (R01968, EC 3.1.3.5). Catalysed by 5'-nucleotidase: J9537_02750.
* Deoxyguanosine <=> Guanine. Deoxyguanosine + Orthophosphate <=> Guanine + 2-Deoxy-D-ribose 1-phosphate (R01969, EC 2.4.2.1). Catalysed by purine-nucleoside phosphorylase: J9537_13515; purine-nucleoside phosphorylase: deoD.
* Guanine => GMP. GMP + Diphosphate <=> Guanine + 5-Phospho-alpha-D-ribose 1-diphosphate (R01229, EC 2.4.2.22, 2.4.2.8). Catalysed by hypoxanthine phosphoribosyltransferase: hpt; xanthine phosphoribosyltransferase: J9537_08240.
* dGMP <=> dGDP. ATP + dGMP <=> ADP + dGDP (R02090, EC 2.7.4.8). Catalysed by guanylate kinase: J9537_07875, gmk.
* Uracil => UMP. UMP + Diphosphate <=> Uracil + 5-Phospho-alpha-D-ribose 1-diphosphate (R00966, EC 2.4.2.9). Catalysed by uracil phosphoribosyltransferase: upp (J9537_10685); pyrimidine operon attenuation protein / uracil phosphoribosyltransferase: pyrR (J9537_07635).
* UMP => Uridine. UMP + H2O <=> Uridine + Orthophosphate (R00963, EC 3.1.3.5). Catalysed by 5'-nucleotidase: J9537_02750.
* Uridine => UMP. ATP + Uridine <=> ADP + UMP (R00964, EC 2.7.1.48). Catalysed by uridine kinase: udk (J9537_01290).
* Uridine => UMP. GTP + Uridine <=> GDP + UMP (R00968, EC 2.7.1.48). Catalysed by uridine kinase: udk.
* Uridine <=> Uracil. Uridine + Orthophosphate <=> Uracil + alpha-D-Ribose 1-phosphate (R01876, EC 2.4.2.2). Catalysed by pyrimidine-nucleoside phosphorylase: J9537_13555.
* CMP => Cytidine. CMP + H2O <=> Cytidine + Orthophosphate (R00511, EC 3.1.3.5). Catalysed by 5'-nucleotidase: J9537_02750.
* Cytidine => CMP. ATP + Cytidine <=> ADP + CMP (R00513, EC 2.7.1.48). Catalysed by uridine kinase: udk.
* CMP <=> CDP. ATP + CMP <=> ADP + CDP (R00512, EC 2.7.4.25). Catalysed by CMP/dCMP kinase: J9537_06580.
* Cytidine => CMP. GTP + Cytidine <=> GDP + CMP (R00517, EC 2.7.1.48). Catalysed by uridine kinase: udk.
* Cytidine => Uridine. Cytidine + H2O <=> Uridine + Ammonia (R01878, EC 3.5.4.5). Catalysed by cytidine deaminase: J9537_13545.
* Cytidine <=> Cytosine. Cytidine + Orthophosphate <=> Cytosine + alpha-D-Ribose 1-phosphate (R02296, EC 2.4.2.2). Catalysed by pyrimidine-nucleoside phosphorylase: J9537_13555.
* dCMP => dUMP. dCMP + H2O <=> dUMP + Ammonia (R01663, EC 3.5.4.12). Catalysed by dCMP deaminase: J9537_08030.
* dUMP => dUDP. ATP + dUMP <=> ADP + dUDP (R02098, EC 2.7.4.9). Catalysed by dTMP kinase: J9537_11450.
* dUMP => Deoxyuridine. dUMP + H2O <=> Deoxyuridine + Orthophosphate (R02102, EC 3.1.3.5). Catalysed by 5'-nucleotidase: J9537_02750.
* Deoxyuridine => dUMP. ATP + Deoxyuridine <=> ADP + dUMP (R02099, EC 2.7.1.21). Catalysed by thymidine kinase: J9537_10710.
* dCMP => Deoxycytidine. dCMP + H2O <=> Deoxycytidine + Orthophosphate (R01664, EC 3.1.3.5). Catalysed by 5'-nucleotidase: J9537_02750.
* dCMP <=> dCDP. ATP + dCMP <=> ADP + dCDP (R01665, EC 2.7.4.25). Catalysed by CMP/dCMP kinase: J9537_06580.
* Deoxycytidine => Deoxyuridine. Deoxycytidine + H2O <=> Deoxyuridine + Ammonia (R02485, EC 3.5.4.5). Catalysed by cytidine deaminase: J9537_13545.
* dTMP => Thymidine. dTMP + H2O <=> Thymidine + Orthophosphate (R01569, EC 3.1.3.5). Catalysed by 5'-nucleotidase: J9537_02750.
* Thymidine => dTMP. ATP + Thymidine <=> ADP + dTMP (R01567, EC 2.7.1.21). Catalysed by thymidine kinase: J9537_10710.
* Thymidine <=> Thymine. Thymidine + Orthophosphate <=> Thymine + 2-Deoxy-D-ribose 1-phosphate (R01570, EC 2.4.2.2). Catalysed by pyrimidine-nucleoside phosphorylase: J9537_13555.
* dTTP => dTMP. dTTP + H2O <=> dTMP + Diphosphate (R11323, EC 3.6.1.-). Catalysed by nucleoside triphosphate pyrophosphatase: maf (J9537_13270).
* Adenosine <=> Adenine. Adenosine + Orthophosphate <=> Adenine + alpha-D-Ribose 1-phosphate (R01561, EC 2.4.2.1). Catalysed by purine-nucleoside phosphorylase: J9537_13515; purine-nucleoside phosphorylase: deoD.
* Xanthine => Xanthosine 5'-phosphate. Xanthosine 5'-phosphate + Diphosphate <=> Xanthine + 5-Phospho-alpha-D-ribose 1-diphosphate (R02142, EC 2.4.2.22, 2.4.2.8). Catalysed by hypoxanthine phosphoribosyltransferase: hpt; xanthine phosphoribosyltransferase: J9537_08240.
* Xanthosine 5'-phosphate => Xanthosine. Xanthosine 5'-phosphate + H2O <=> Xanthosine + Orthophosphate (R02719, EC 3.1.3.5). Catalysed by 5'-nucleotidase: J9537_02750.
* Xanthosine <=> Xanthine. Xanthosine + Orthophosphate <=> Xanthine + alpha-D-Ribose 1-phosphate (R02297, EC 2.4.2.1). Catalysed by purine-nucleoside phosphorylase: J9537_13515; purine-nucleoside phosphorylase: deoD.
* ATP => dATP. ATP + Formate <=> dATP + CO2 + H2O (R11634, EC 1.1.98.6). Catalysed by ribonucleoside-triphosphate reductase (formate): nrdD (J9537_11310).
* GTP => dGTP. GTP + Formate <=> dGTP + CO2 + H2O (R11633, EC 1.1.98.6). Catalysed by ribonucleoside-triphosphate reductase (formate): nrdD.
* UTP => UMP. UTP + H2O <=> UMP + Diphosphate (R00662, EC 3.6.1.-). Catalysed by nucleoside triphosphate pyrophosphatase: maf.
* UTP => dUTP. UTP + Formate <=> dUTP + CO2 + H2O (R11635, EC 1.1.98.6). Catalysed by ribonucleoside-triphosphate reductase (formate): nrdD.
* CTP => CMP. CTP + H2O <=> CMP + Diphosphate (R00515, EC 3.6.1.-). Catalysed by nucleoside triphosphate pyrophosphatase: maf.
* CTP => dCTP. CTP + Formate <=> dCTP + CO2 + H2O (R11636, EC 1.1.98.6). Catalysed by ribonucleoside-triphosphate reductase (formate): nrdD.
* dIDP <=> dITP. ATP + dIDP <=> ADP + dITP (R03530, EC 2.7.4.6). Catalysed by nucleoside-diphosphate kinase: ndk.
* 2'-Deoxyinosine 5'-phosphate => Deoxyinosine. 2'-Deoxyinosine 5'-phosphate + H2O <=> Deoxyinosine + Orthophosphate (R12958, EC 3.1.3.5). Catalysed by 5'-nucleotidase: J9537_02750.
* Deoxyinosine <=> Hypoxanthine. Deoxyinosine + Orthophosphate <=> Hypoxanthine + 2-Deoxy-D-ribose 1-phosphate (R02748, EC 2.4.2.1). Catalysed by purine-nucleoside phosphorylase: J9537_13515; purine-nucleoside phosphorylase: deoD.
* IDP <=> ITP. ATP + IDP <=> ADP + ITP (R00722, EC 2.7.4.6). Catalysed by nucleoside-diphosphate kinase: ndk.
* dAMP <=> dADP. ATP + dAMP <=> ADP + dADP (R01547, EC 2.7.4.3). Catalysed by adenylate kinase: J9537_01440.
* dAMP => Deoxyadenosine. dAMP + H2O <=> Deoxyadenosine + Orthophosphate (R02088, EC 3.1.3.5). Catalysed by 5'-nucleotidase: J9537_02750.
* Deoxyadenosine <=> Adenine. Deoxyadenosine + Orthophosphate <=> Adenine + 2-Deoxy-D-ribose 1-phosphate (R02557, EC 2.4.2.1). Catalysed by purine-nucleoside phosphorylase: J9537_13515; purine-nucleoside phosphorylase: deoD.

The pathway described above: Nucleotide metabolism - Enterococcus raffinosus
KEGG pathway eraf01232
Class: Pathway map

[Modules complete in this genome]
* Adenine ribonucleotide biosynthesis, IMP => ADP,ATP (M00049)
* Guanine ribonucleotide biosynthesis, IMP => GDP,GTP (M00050)
* Pyrimidine ribonucleotide biosynthesis, UMP => UDP/UTP,CDP/CTP (M00052)
* Deoxyribonucleotide biosynthesis, ADP/GDP/CDP/UDP => dATP/dGTP/dCTP/dUTP (M00053)
* Pyrimidine deoxyribonucleotide biosynthesis, UDP => dTTP (M00938)
